# beta-Alanine metabolism - Citrobacter sp. CFNIH10
KEGG pathway cir00410
Organism: Citrobacter sp. CFNIH10 (Prokaryotes > Bacteria > Enterobacteria > Citrobacter)
The steps and any description are KEGG's general ones. This genome's genes are matched to them by orthology.
Class: Metabolism > Metabolism of other amino acids

Reactions:
Propenoyl-CoA <=> 3-Hydroxypropionyl-CoA. 3-Hydroxypropionyl-CoA <=> Propenoyl-CoA + H2O (R03045, EC 4.2.1.17). Catalysed by 3-hydroxyacyl-CoA dehydrogenase / enoyl-CoA hydratase / 3-hydroxybutyryl-CoA epimerase: fadJ (C2U53_27745); 3-hydroxyacyl-CoA dehydrogenase / enoyl-CoA hydratase / 3-hydroxybutyryl-CoA epimerase / enoyl-CoA isomerase: fadB (C2U53_10410).
beta-Alanine <=> 3-Oxopropanoate. beta-Alanine + 2-Oxoglutarate <=> 3-Oxopropanoate + L-Glutamate (R00908, EC 2.6.1.19). Catalysed by 4-aminobutyrate aminotransferase: C2U53_07990; 4-aminobutyrate aminotransferase / (S)-3-amino-2-methylpropionate transaminase / 5-aminovalerate transaminase: C2U53_29575.
beta-Alanine => Pantothenate. ATP + (R)-Pantoate + beta-Alanine <=> AMP + Diphosphate + Pantothenate (R02473, EC 6.3.2.1). Catalysed by pantoate--beta-alanine ligase: C2U53_04180.
L-Aspartate => beta-Alanine. L-Aspartate <=> beta-Alanine + CO2 (R00489, EC 4.1.1.11). Catalysed by aspartate 1-decarboxylase: panD (C2U53_04185).
5,6-Dihydrouracil <=> Uracil. 5,6-Dihydrouracil + NAD+ <=> Uracil + NADH + H+ (R00977, EC 1.3.1.1). Catalysed by dihydropyrimidine dehydrogenase (NAD+) subunit PreT: C2U53_28090; dihydropyrimidine dehydrogenase (NAD+) subunit PreA: C2U53_28085.
5,6-Dihydrouracil <=> 3-Ureidopropionate. 5,6-Dihydrouracil + H2O <=> 3-Ureidopropionate (R02269, EC 3.5.2.2). Catalysed by dihydropyrimidinase: hydA (C2U53_14085).
4-Aminobutyraldehyde => 4-Aminobutanoate. 4-Aminobutyraldehyde + NAD+ + H2O <=> 4-Aminobutanoate + NADH + H+ (R02549, EC 1.2.1.19). Catalysed by aminobutyraldehyde dehydrogenase: patD (C2U53_22415).
